A KEGG organism pathway
Organism: Pirellula staleyi (Prokaryotes > Bacteria > Planctomycetota > Pirellula) (part 6 of 6)
Genes are placed on KEGG's reference pathway by orthology. The organism may not use every step.

Further reactions
* Androsta-1,4-diene-3,17-dione <=> 9alpha-Hydroxyandrosta-1,4-diene-3,17-dione. Androsta-1,4-diene-3,17-dione + 2 Reduced ferredoxin + 2 H+ + Oxygen <=> 9alpha-Hydroxyandrosta-1,4-diene-3,17-dione + 2 Oxidized ferredoxin + H2O (R09860, EC 1.14.15.30). Catalysed by 3-ketosteroid 9alpha-monooxygenase subunit B: Psta_0972.
* Thymine <=> Thymidine. Thymidine + Orthophosphate <=> Thymine + 2-Deoxy-D-ribose 1-phosphate (R01570, EC 2.4.2.4). Catalysed by thymidine phosphorylase: Psta_0664.
* dTTP <=> dTMP. dTTP + H2O <=> dTMP + Diphosphate (R11323, EC 3.6.1.-). Catalysed by nucleoside triphosphate pyrophosphatase: Psta_2709.
* Thymidine <=> dTMP. dTMP + H2O <=> Thymidine + Orthophosphate (R01569, EC 3.1.3.5). Catalysed by 5'-nucleotidase: Psta_2182; 5'/3'-nucleotidase: Psta_2815, Psta_3952.
* 7,8-Diaminononanoate <=> 8-Amino-7-(carboxyamino)nonanoate. 7,8-Diaminononanoate + CO2 <=> 8-Amino-7-(carboxyamino)nonanoate (R12933, EC 6.3.3.3). Catalysed by dethiobiotin synthetase: Psta_3215.
* 3-Hydroxypimeloyl-CoA <=> 3-Oxopimeloyl-CoA. 3-Hydroxypimeloyl-CoA + NAD+ <=> 3-Oxopimeloyl-CoA + NADH + H+ (R05305, EC 1.1.1.35). Catalysed by 3-hydroxyacyl-CoA dehydrogenase / enoyl-CoA hydratase / 3-hydroxybutyryl-CoA epimerase: Psta_1892.
* 3-Oxopimeloyl-CoA <=> Glutaryl-CoA. 3-Oxopimeloyl-CoA + CoA <=> Glutaryl-CoA + Acetyl-CoA (R05586, EC 2.3.1.16). Catalysed by acetyl-CoA acyltransferase: Psta_1893.
* Biotin <=> Biotinyl-5'-AMP. ATP + Biotin <=> Diphosphate + Biotinyl-5'-AMP (R01074, EC 6.3.4.15). Catalysed by BirA family transcriptional regulator, biotin operon repressor / biotin---[acetyl-CoA-carboxylase] ligase: Psta_2727.
* Biotinyl-5'-AMP <=> Holo-[carboxylase]. Biotinyl-5'-AMP + Apo-[carboxylase] <=> AMP + Holo-[carboxylase] (R05145, EC 6.3.4.15). Catalysed by BirA family transcriptional regulator, biotin operon repressor / biotin---[acetyl-CoA-carboxylase] ligase: Psta_2727.
* HCO3- <=> CO2. HCO3- + H+ <=> CO2 + H2O (R10092, EC 4.2.1.1). Catalysed by carbonic anhydrase: Psta_0393, Psta_4025.
* Maltose <=> D-Glucose. Amylose + n D-Glucose <=> n Maltose (R05196, EC 2.4.1.25). Catalysed by 4-alpha-glucanotransferase: Psta_3212.
* 7,8-Dihydrobiopterin <=> Biopterin. 7,8-Dihydrobiopterin + NADP+ <=> Biopterin + NADPH + H+ (R12644, EC 1.5.1.33). Catalysed by pteridine reductase: Psta_1052.
* Tetrahydrobiopterin <=> Biopterin. Tetrahydrobiopterin + 2 NADP+ <=> Biopterin + 2 NADPH + 2 H+ (R01812, EC 1.5.1.33). Catalysed by pteridine reductase: Psta_1052.
* 4a-Hydroxytetrahydrobiopterin <=> Dihydrobiopterin. 4a-Hydroxytetrahydrobiopterin <=> Dihydrobiopterin + H2O (R04734, EC 4.2.1.96). Catalysed by 4a-hydroxytetrahydrobiopterin dehydratase: Psta_1483.
* Tetrahydrobiopterin <=> 7,8-Dihydrobiopterin. Tetrahydrobiopterin + NADP+ <=> 7,8-Dihydrobiopterin + NADPH + H+ (R11765, EC 1.5.1.3, 1.5.1.33). Catalysed by dihydrofolate reductase: Psta_1313; pteridine reductase: Psta_1052.
* N-Acetylneuraminate <=> N-Acetyl-D-mannosamine. N-Acetylneuraminate <=> N-Acetyl-D-mannosamine + Pyruvate (R01811, EC 4.1.3.3). Catalysed by N-acetylneuraminate lyase: Psta_3336.
* 3-Dehydrosphinganine <=> Oxidized ceramide. 3-Dehydrosphinganine + Acyl-CoA <=> Oxidized ceramide + CoA (R13552, EC 2.3.1.-). Catalysed by bacterial ceramide synthase: Psta_0995.
* Galactosylceramide <=> GM4. Galactosylceramide + N-Acetylneuraminate <=> GM4 + H2O (R04018, EC 3.2.1.18). Catalysed by sialidase-1: Psta_3335, Psta_4638.
* Galactosylceramide <=> Sulfatide. Sulfatide + H2O <=> Galactosylceramide + Sulfate (R04856, EC 3.1.6.1, 3.1.6.8). Catalysed by arylsulfatase: Psta_1820; arylsulfatase A: Psta_0894, Psta_1293, Psta_3681, Psta_3724, Psta_3963.
* Reduced FMN <=> Prenylated FMNH2. Dimethylallyl phosphate + Reduced FMN <=> Prenylated FMNH2 + Orthophosphate (R11225, EC 2.5.1.129). Catalysed by flavin prenyltransferase: Psta_1788.
* 5,6,7,8-Tetrahydromethanopterin + Formaldehyde <=> 5,10-Methylenetetrahydromethanopterin. 5,6,7,8-Tetrahydromethanopterin + Formaldehyde <=> 5,10-Methylenetetrahydromethanopterin + H2O (R08058, EC 4.2.1.147). Catalysed by 5,6,7,8-tetrahydromethanopterin hydro-lyase: Psta_2526, Psta_2658.
* Molybdoenzyme molybdenum cofactor <=> Guanylyl molybdenum cofactor. Molybdoenzyme molybdenum cofactor + GTP <=> Guanylyl molybdenum cofactor + Diphosphate (R11581, EC 2.7.7.77). Catalysed by molybdenum cofactor guanylyltransferase: Psta_0061.
* 5-Oxoproline <=> L-Glutamate. ATP + 5-Oxoproline + 2 H2O <=> ADP + Orthophosphate + L-Glutamate (R00251, EC 3.5.2.9). Catalysed by 5-oxoprolinase (ATP-hydrolysing): Psta_2151.
* Propanoate <=> Propanoyl-CoA. ATP + Propanoate + CoA <=> AMP + Diphosphate + Propanoyl-CoA (R00925, EC 6.2.1.1). Catalysed by acetyl-CoA synthetase: Psta_1323.
* Propanoate <=> Propanoyl phosphate. ATP + Propanoate <=> ADP + Propanoyl phosphate (R01353, EC 2.7.2.1). Catalysed by acetate kinase: Psta_3282.
* D-Tagatose 6-phosphate <=> D-Tagatose 1,6-bisphosphate. D-Tagatose 6-phosphate + ATP <=> D-Tagatose 1,6-bisphosphate + ADP (R03236, EC 2.7.1.11). Catalysed by 6-phosphofructokinase 1: Psta_0329; ATP-dependent phosphofructokinase / diphosphate-dependent phosphofructokinase: Psta_0766, Psta_2483, Psta_4392.
* D-Tagatose 6-phosphate <=> D-Tagatose 1,6-bisphosphate. CTP + D-Tagatose 6-phosphate <=> CDP + D-Tagatose 1,6-bisphosphate (R03237, EC 2.7.1.11). Catalysed by 6-phosphofructokinase 1: Psta_0329.
* D-Tagatose 6-phosphate <=> D-Tagatose 1,6-bisphosphate. UTP + D-Tagatose 6-phosphate <=> UDP + D-Tagatose 1,6-bisphosphate (R03238, EC 2.7.1.11). Catalysed by 6-phosphofructokinase 1: Psta_0329.
* D-Tagatose 6-phosphate <=> D-Tagatose 1,6-bisphosphate. ITP + D-Tagatose 6-phosphate <=> IDP + D-Tagatose 1,6-bisphosphate (R03239, EC 2.7.1.11). Catalysed by 6-phosphofructokinase 1: Psta_0329.
* myo-Inositol 4-phosphate <=> myo-Inositol. myo-Inositol 4-phosphate + H2O <=> myo-Inositol + Orthophosphate (R01186, EC 3.1.3.25). Catalysed by myo-inositol-1(or 4)-monophosphatase: Psta_2828.
* Agmatine <=> N-Carbamoylputrescine. Agmatine + H2O <=> N-Carbamoylputrescine + Ammonia (R01416, EC 3.5.3.12). Catalysed by agmatine deiminase: Psta_2477.
* N-Carbamoylputrescine <=> Putrescine. N-Carbamoylputrescine + H2O <=> Putrescine + CO2 + Ammonia (R01152, EC 3.5.1.53). Catalysed by N-carbamoylputrescine amidase: Psta_2478.
* 4-Aminobutyraldehyde <=> 4-Aminobutanoate. 4-Aminobutyraldehyde + NADP+ + H2O <=> 4-Aminobutanoate + NADPH + H+ (R01986, EC 1.2.1.3). Catalysed by aldehyde dehydrogenase (NAD+): Psta_2398.
* 4-Aminobutyraldehyde <=> 4-Aminobutanoate. 4-Aminobutyraldehyde + NAD+ + H2O <=> 4-Aminobutanoate + NADH + H+ (R02549, EC 1.2.1.3). Catalysed by aldehyde dehydrogenase (NAD+): Psta_2398.
* Creatinine <=> Creatine. Creatinine + H2O <=> Creatine (R01884, EC 3.5.2.10). Catalysed by creatinine amidohydrolase: Psta_1670.
* L-Glutamate 5-semialdehyde <=> L-Glutamate. L-Glutamate 5-semialdehyde + NAD+ + H2O <=> L-Glutamate + NADH + H+ (R00245, EC 1.2.1.88). Catalysed by RHH-type transcriptional regulator, proline utilization regulon repressor / proline dehydrogenase / delta 1-pyrroline-5-carboxylate dehydrogenase: Psta_0870.
* 3'-Phosphoadenylyl sulfate <=> Adenylyl sulfate. 3'-Phosphoadenylyl sulfate + H2O <=> Adenylyl sulfate + Orthophosphate (R00508, EC 3.1.3.7). Catalysed by bifunctional oligoribonuclease and PAP phosphatase NrnA: Psta_3847.
* UDP-L-arabinose <=> UDP-L-arabinofuranose (R09009, EC 5.4.99.9). Catalysed by UDP-galactopyranose mutase: Psta_0149.
* sn-Glycerol 3-phosphate <=> Glycerol. ATP + Glycerol <=> ADP + sn-Glycerol 3-phosphate (R00847, EC 2.7.1.30). Catalysed by glycerol kinase: Psta_0776.
* sn-Glycerol 3-phosphate <=> Glycerone phosphate. sn-Glycerol 3-phosphate + FAD <=> Glycerone phosphate + FADH2 (R00848, EC 1.1.5.3). Catalysed by glycerol-3-phosphate dehydrogenase: Psta_0775.
* N-Acetyl-D-glucosamine 6-phosphate <=> D-Glucosamine 6-phosphate. N-Acetyl-D-glucosamine 6-phosphate + H2O <=> D-Glucosamine 6-phosphate + Acetate (R02059, EC 3.5.1.25). Catalysed by N-acetylglucosamine-6-phosphate deacetylase: Psta_2871.
* 3-(Methylthio)propanoate <=> 1,2-Dihydroxy-5-(methylthio)pent-1-en-3-one. 1,2-Dihydroxy-5-(methylthio)pent-1-en-3-one + Oxygen <=> 3-(Methylthio)propanoate + Formate + CO (R07363, EC 1.13.11.53). Catalysed by 1,2-dihydroxy-3-keto-5-methylthiopentene dioxygenase: Psta_3140.
* 4-Deoxy-L-threo-hex-4-enopyranuronate <=> 5-Dehydro-4-deoxy-D-glucuronate (R13196, EC 4.2.99.25). Catalysed by unsaturated pyranuronate lyase: Psta_3892.
* CDP-diacylglycerol <=> Phosphatidylglycerophosphate. CDP-diacylglycerol + sn-Glycerol 3-phosphate <=> CMP + Phosphatidylglycerophosphate (R01801, EC 2.7.8.5). Catalysed by CDP-diacylglycerol---glycerol-3-phosphate 3-phosphatidyltransferase: Psta_3169.
* Phosphatidylglycerophosphate <=> Phosphatidylglycerol. Phosphatidylglycerophosphate + H2O <=> Phosphatidylglycerol + Orthophosphate (R02029, EC 3.1.3.27). Catalysed by phosphatidylglycerophosphatase A: Psta_2207.
* Cardiolipin <=> Phosphatidylglycerol. 2 Phosphatidylglycerol <=> Cardiolipin + Glycerol (R07390, EC 2.7.8.-). Catalysed by cardiolipin synthase A/B: Psta_3775.
* D-Glucose 6-phosphate <=> D-Glucose. ATP + D-Glucose <=> ADP + D-Glucose 6-phosphate (R00299, EC 2.7.1.2). Catalysed by glucokinase: Psta_1374, Psta_3551, Psta_4719.
* D-Glucose 6-phosphate <=> D-Fructose 6-phosphate (R00771, EC 5.3.1.9). Catalysed by glucose-6-phosphate isomerase: Psta_2907.
* D-Glucose 6-phosphate <=> 1D-myo-Inositol 3-phosphate (R07324, EC 5.5.1.4). Catalysed by myo-inositol-1-phosphate synthase: Psta_3018.
* Lactosylceramide <=> Lactosylceramide sulfate. Lactosylceramide sulfate + H2O <=> Lactosylceramide + Sulfate (R12961, EC 3.1.6.8). Catalysed by arylsulfatase A: Psta_0894, Psta_1293, Psta_3681, Psta_3724, Psta_3963.
* Glutathione <=> Cys-Gly. Glutathione + H2O <=> Cys-Gly + L-Glutamate (R00494, EC 3.4.19.13). Catalysed by gamma-glutamyltranspeptidase / glutathione hydrolase: Psta_3815.
* Cys-Gly <=> Glycine + L-Cysteine. Cys-Gly + H2O <=> L-Cysteine + Glycine (R00899, EC 3.4.11.1, 3.4.11.2). Catalysed by leucyl aminopeptidase: Psta_1049; aminopeptidase N: Psta_3538.
* Glutathione <=> (5-L-Glutamyl)-L-amino acid. Glutathione + L-Amino acid <=> Cys-Gly + (5-L-Glutamyl)-L-amino acid (R01262, EC 2.3.2.2). Catalysed by gamma-glutamyltranspeptidase / glutathione hydrolase: Psta_3815.
* R-S-Glutathione <=> R-S-Cysteinylglycine. R-S-Glutathione + H2O <=> R-S-Cysteinylglycine + L-Glutamate (R03916, EC 2.3.2.2). Catalysed by gamma-glutamyltranspeptidase / glutathione hydrolase: Psta_3815.
* R-S-Cysteinylglycine <=> S-Substituted L-cysteine. R-S-Cysteinylglycine + H2O <=> S-Substituted L-cysteine + Glycine (R04951, EC 3.4.11.1, 3.4.11.2). Catalysed by leucyl aminopeptidase: Psta_1049; aminopeptidase N: Psta_3538.
* Glutathione disulfide <=> Glutathione. Hydrogen peroxide + 2 Glutathione <=> Glutathione disulfide + 2 H2O (R00274, EC 1.11.1.9). Catalysed by glutathione peroxidase: Psta_0874.
* L-Fuculose 1-phosphate <=> Glycerone phosphate. L-Fuculose 1-phosphate <=> Glycerone phosphate + (S)-Lactaldehyde (R02262, EC 4.1.2.17). Catalysed by L-fuculose-phosphate aldolase: Psta_3288.
* L-Fucono-1,5-lactone <=> L-Fuconate. L-Fucono-1,5-lactone + H2O <=> L-Fuconate (R10689, EC 3.1.1.120). Catalysed by L-fucono-1,5-lactonase: Psta_0937.
* (R)-Malate <=> Pyruvate. (R)-Malate + NAD+ <=> Pyruvate + CO2 + NADH + H+ (R00215, EC 1.1.1.83). Catalysed by tartrate dehydrogenase/decarboxylase / D-malate dehydrogenase: Psta_3744.
* 4-Hydroxy-2-oxoglutarate <=> Glyoxylate. 4-Hydroxy-2-oxoglutarate <=> Pyruvate + Glyoxylate (R00470, EC 4.1.3.42). Catalysed by 2-dehydro-3-deoxyphosphogluconate aldolase / (4S)-4-hydroxy-2-oxoglutarate aldolase: Psta_4168.
* Nitrile <=> Ammonia. Nitrile + 2 H2O <=> Carboxylate + Ammonia (R00540, EC 3.5.5.1). Catalysed by nitrilase: Psta_3064.
* L-Asparagine <=> L-Aspartate. ATP + L-Aspartate + L-Glutamine + H2O <=> AMP + Diphosphate + L-Asparagine + L-Glutamate (R00578, EC 6.3.5.4). Catalysed by asparagine synthase (glutamine-hydrolysing): Psta_1424.
* ITP <=> IMP. ITP + H2O <=> IMP + Diphosphate (R00720, EC 3.6.1.66). Catalysed by XTP/dITP diphosphohydrolase: Psta_2079.
* ITP <=> IDP. ATP + IDP <=> ADP + ITP (R00722, EC 2.7.4.6). Catalysed by nucleoside-diphosphate kinase: Psta_0522.
* Ethanol <=> Acetaldehyde. Ethanol + NADP+ <=> Acetaldehyde + NADPH + H+ (R00746, EC 1.1.1.2). Catalysed by alcohol/geraniol dehydrogenase (NADP+): Psta_0582.
* P1,P4-Bis(5'-uridyl) tetraphosphate <=> UTP. P1,P4-Bis(5'-uridyl) tetraphosphate + H2O <=> UTP + UMP (R00969, EC 3.6.1.17). Catalysed by bis(5'-nucleosidyl)-tetraphosphatase: Psta_4141.
* Dolichyl phosphate D-mannose <=> GDP-mannose + Dolichyl phosphate. GDP-mannose + Dolichyl phosphate <=> GDP + Dolichyl phosphate D-mannose (R01009, EC 2.4.1.83). Catalysed by dolichol-phosphate mannosyltransferase: Psta_1435, Psta_2011.
* ADP-ribose <=> D-Ribose 5-phosphate. ADP-ribose + H2O <=> AMP + D-Ribose 5-phosphate (R01054, EC 3.6.1.13, 3.6.1.-). Catalysed by ADP-ribose diphosphatase: Psta_1581.
* P1,P4-Bis(5'-guanosyl) tetraphosphate <=> GTP. P1,P4-Bis(5'-guanosyl) tetraphosphate + H2O <=> GTP + GMP (R01232, EC 3.6.1.17). Catalysed by bis(5'-nucleosidyl)-tetraphosphatase: Psta_4141.
* Acyl-[acyl-carrier protein] <=> trans-2,3-Dehydroacyl-[acyl-carrier protein]. Acyl-[acyl-carrier protein] + NADP+ <=> trans-2,3-Dehydroacyl-[acyl-carrier protein] + NADPH + H+ (R01404, EC 1.3.1.10). Catalysed by enoyl-[acyl-carrier protein] reductase I: Psta_2455, Psta_4248.
* D-Xylonate <=> 2-Dehydro-3-deoxy-D-xylonate. D-Xylonate <=> 2-Dehydro-3-deoxy-D-xylonate + H2O (R02429, EC 4.2.1.82). Catalysed by xylonate dehydratase: Psta_2493.
* 2-Dehydro-3-deoxy-D-xylonate <=> 2,5-Dioxopentanoate. 2-Dehydro-3-deoxy-D-xylonate <=> 2,5-Dioxopentanoate + H2O (R09186, EC 4.2.1.141). Catalysed by 2-dehydro-3-deoxy-D-arabinonate dehydratase: Psta_0399.
* D-Xylose <=> D-Xylulose (R01432, EC 5.3.1.5). Catalysed by xylose isomerase: Psta_4262.
* Cob(I)alamin <=> Cobamide coenzyme. ATP + Cob(I)alamin <=> Triphosphate + Cobamide coenzyme (R01492, EC 2.5.1.17). Catalysed by cob(I)alamin adenosyltransferase: Psta_4139.
* Deoxycytidine <=> dCMP. dCMP + H2O <=> Deoxycytidine + Orthophosphate (R01664, EC 3.1.3.5). Catalysed by 5'-nucleotidase: Psta_2182; 5'/3'-nucleotidase: Psta_2815, Psta_3952.
* (R)-S-Lactoylglutathione <=> (R)-Lactate. (R)-S-Lactoylglutathione + H2O <=> Glutathione + (R)-Lactate (R01736, EC 3.1.2.6). Catalysed by hydroxyacylglutathione hydrolase: Psta_0462, Psta_3932.
* O-Acetyl-L-homoserine <=> L-Homocysteine. O-Acetyl-L-homoserine + Thiosulfate + Thioredoxin + H+ <=> L-Homocysteine + Sulfite + Thioredoxin disulfide + Acetate (R02026). Catalysed by cystathionine gamma-synthase: Psta_3655.
* Imidazole-4-acetaldehyde <=> Imidazole-4-acetate. Imidazole-4-acetaldehyde + NAD+ + H2O <=> Imidazole-4-acetate + NADH + H+ (R04065, EC 1.2.1.3). Catalysed by aldehyde dehydrogenase (NAD+): Psta_2398.
* Nicotinamide-beta-riboside <=> Nicotinamide. Nicotinamide-beta-riboside + Orthophosphate <=> Nicotinamide + alpha-D-Ribose 1-phosphate (R02294, EC 2.4.2.1). Catalysed by purine-nucleoside phosphorylase: Psta_3239, Psta_3240.
* Nicotinamide-beta-riboside <=> Nicotinamide D-ribonucleotide. Nicotinamide D-ribonucleotide + H2O <=> Nicotinamide-beta-riboside + Orthophosphate (R02323, EC 3.1.3.5). Catalysed by 5'-nucleotidase: Psta_2182; 5'/3'-nucleotidase: Psta_2815, Psta_3952.
* Nicotinamide D-ribonucleotide <=> NAD+. ATP + Nicotinamide D-ribonucleotide <=> Diphosphate + NAD+ (R00137, EC 2.7.7.18). Catalysed by nicotinate-nucleotide adenylyltransferase: Psta_3763.
* L-Rhamnulose <=> L-Rhamnulose 1-phosphate. ATP + L-Rhamnulose <=> ADP + L-Rhamnulose 1-phosphate (R03014, EC 2.7.1.5). Catalysed by rhamnulokinase: Psta_3010.
* Deoxycytidine <=> Deoxyuridine. Deoxycytidine + H2O <=> Deoxyuridine + Ammonia (R02485, EC 3.5.4.5). Catalysed by cytidine deaminase: Psta_0008.
* Deoxyuridine <=> dUMP. dUMP + H2O <=> Deoxyuridine + Orthophosphate (R02102, EC 3.1.3.5). Catalysed by 5'-nucleotidase: Psta_2182; 5'/3'-nucleotidase: Psta_2815, Psta_3952.
* Deoxyuridine <=> Uracil. Deoxyuridine + Orthophosphate <=> Uracil + 2-Deoxy-D-ribose 1-phosphate (R02484, EC 2.4.2.4, 2.4.2.1). Catalysed by thymidine phosphorylase: Psta_0664; purine-nucleoside phosphorylase: Psta_3239, Psta_3240.
* (R)-S-Lactoylglutathione <=> Methylglyoxal. (R)-S-Lactoylglutathione <=> Glutathione + Methylglyoxal (R02530, EC 4.4.1.5). Catalysed by lactoylglutathione lyase: Psta_2414, Psta_2801.
* beta-D-Fructose 6-phosphate <=> alpha-D-Glucose 6-phosphate. alpha-D-Glucose 6-phosphate <=> beta-D-Fructose 6-phosphate (R02740, EC 5.3.1.9). Catalysed by glucose-6-phosphate isomerase: Psta_2907.
* 2-Deoxy-D-ribose 5-phosphate <=> D-Glyceraldehyde 3-phosphate. 2-Deoxy-D-ribose 5-phosphate <=> D-Glyceraldehyde 3-phosphate + Acetaldehyde (R01066, EC 4.1.2.4). Catalysed by deoxyribose-phosphate aldolase: Psta_0067, Psta_1454.
* 3-Oxoacyl-[acyl-carrier protein] <=> (3R)-3-Hydroxyacyl-[acyl-carrier protein]. (3R)-3-Hydroxyacyl-[acyl-carrier protein] + NADP+ <=> 3-Oxoacyl-[acyl-carrier protein] + NADPH + H+ (R02767, EC 1.1.1.100). Catalysed by 3-oxoacyl-[acyl-carrier protein] reductase: Psta_0024, Psta_1726, Psta_2317, Psta_2635, Psta_3913, Psta_4362.
* (3R)-3-Hydroxyacyl-[acyl-carrier protein] <=> trans-2,3-Dehydroacyl-[acyl-carrier protein]. (3R)-3-Hydroxyacyl-[acyl-carrier protein] <=> trans-2,3-Dehydroacyl-[acyl-carrier protein] + H2O (R10208, EC 4.2.1.59). Catalysed by 3-hydroxyacyl-[acyl-carrier-protein] dehydratase: Psta_0227, Psta_1587, Psta_1589, Psta_4247.
* P1,P4-Bis(5'-xanthosyl) tetraphosphate <=> XTP. P1,P4-Bis(5'-xanthosyl) tetraphosphate + H2O <=> XTP + Xanthosine 5'-phosphate (R02805, EC 3.6.1.17). Catalysed by bis(5'-nucleosidyl)-tetraphosphatase: Psta_4141.
* XTP <=> Xanthosine 5'-phosphate. XTP + H2O <=> Xanthosine 5'-phosphate + Diphosphate (R02720, EC 3.6.1.66). Catalysed by XTP/dITP diphosphohydrolase: Psta_2079.
* Pantetheine <=> Pantetheine 4'-phosphate. ATP + Pantetheine <=> ADP + Pantetheine 4'-phosphate (R02971, EC 2.7.1.33). Catalysed by type III pantothenate kinase: Psta_1900.
* 3-Mercaptolactate <=> Mercaptopyruvate. 3-Mercaptolactate + NAD+ <=> Mercaptopyruvate + NADH + H+ (R03104, EC 1.1.1.27). Catalysed by L-lactate dehydrogenase: Psta_3289.
* O-Acetyl-L-homoserine <=> L-Cystathionine. O-Acetyl-L-homoserine + L-Cysteine <=> L-Cystathionine + Acetate (R03217, EC 2.5.1.48). Catalysed by cystathionine gamma-synthase: Psta_3655.
* 4-Trimethylammoniobutanal <=> 4-Trimethylammoniobutanoate. 4-Trimethylammoniobutanal + NAD+ + H2O <=> 4-Trimethylammoniobutanoate + NADH + H+ (R03283, EC 1.2.1.3). Catalysed by aldehyde dehydrogenase (NAD+): Psta_2398.
* 3-Carboxy-cis,cis-muconate <=> 3,4-Dihydroxybenzoate. 3,4-Dihydroxybenzoate + Oxygen <=> 3-Carboxy-cis,cis-muconate (R01631, EC 1.13.11.3). Catalysed by protocatechuate 3,4-dioxygenase, beta subunit: Psta_3106.
* Vitamin K1 epoxide <=> Phylloquinol. Gla protein + Vitamin K1 epoxide + H2O <=> Gla protein precursor + Phylloquinol + CO2 + Oxygen (R05144, EC 4.1.1.90). Catalysed by vitamin K-dependent gamma-carboxylase: Psta_4704.
* 2',3'-Cyclic AMP <=> 3'-AMP. 2',3'-Cyclic AMP + H2O <=> 3'-AMP (R03537, EC 3.1.4.16). Catalysed by 2',3'-cyclic-nucleotide 2'-phosphodiesterase: Psta_3982.
* 3'-AMP <=> Adenosine. 3'-AMP + H2O <=> Adenosine + Orthophosphate (R01562, EC 3.1.3.6). Catalysed by 5'/3'-nucleotidase: Psta_2815, Psta_3952.
* 2',3'-Cyclic UMP <=> 3'-UMP. 2',3'-Cyclic UMP + H2O <=> 3'-UMP (R03538, EC 3.1.4.16). Catalysed by 2',3'-cyclic-nucleotide 2'-phosphodiesterase: Psta_3982.
* 3'-UMP <=> Uridine. 3'-UMP + H2O <=> Uridine + Orthophosphate (R01877, EC 3.1.3.6). Catalysed by 5'/3'-nucleotidase: Psta_2815, Psta_3952.
* Carbamate <=> Carbamoyl phosphate. ATP + Carbamate <=> ADP + Carbamoyl phosphate (R01395, EC 6.3.5.5). Catalysed by carbamoyl-phosphate synthase large subunit: Psta_1525; carbamoyl-phosphate synthase small subunit: Psta_4606.
* D-Allose 6-phosphate <=> D-Allulose 6-phosphate (R09030, EC 5.3.1.6). Catalysed by ribose 5-phosphate isomerase B: Psta_2584.
* L-Selenocysteine <=> L-Alanine + Hydrogen selenide. L-Selenocysteine + Reduced acceptor <=> Hydrogen selenide + L-Alanine + Acceptor (R03599, EC 4.4.1.16). Catalysed by cysteine desulfurase / selenocysteine lyase: Psta_1317, Psta_2347.
* Selenophosphoric acid <=> L-Selenocysteinyl-tRNA(Sec). L-Seryl-tRNA(Sec) + Selenophosphoric acid <=> L-Selenocysteinyl-tRNA(Sec) + Orthophosphate (R08219, EC 2.9.1.1). Catalysed by L-seryl-tRNA(Ser) seleniumtransferase: Psta_2994.
* Glutaminyl-tRNA <=> L-Glutamyl-tRNA(Gln). Glutaminyl-tRNA + L-Glutamate + Orthophosphate + ADP <=> L-Glutamyl-tRNA(Gln) + L-Glutamine + ATP + H2O (R03905, EC 6.3.5.7). Catalysed by aspartyl-tRNA(Asn)/glutamyl-tRNA(Gln) amidotransferase subunit A: Psta_4216; aspartyl-tRNA(Asn)/glutamyl-tRNA(Gln) amidotransferase subunit B: Psta_4217; aspartyl-tRNA(Asn)/glutamyl-tRNA(Gln) amidotransferase subunit C: Psta_4215.
* 2',3'-Cyclic CMP <=> 3'-CMP. 2',3'-Cyclic CMP + H2O <=> 3'-CMP (R03929, EC 3.1.4.16). Catalysed by 2',3'-cyclic-nucleotide 2'-phosphodiesterase: Psta_3982.
* 3'-CMP <=> Cytidine. 3'-CMP + H2O <=> Cytidine + Orthophosphate (R02370, EC 3.1.3.6). Catalysed by 5'/3'-nucleotidase: Psta_2815, Psta_3952.
* 3-Hydroxyisovaleryl-CoA <=> 3-Methylcrotonyl-CoA. 3-Hydroxyisovaleryl-CoA <=> 3-Methylcrotonyl-CoA + H2O (R04137, EC 4.2.1.17). Catalysed by 3-hydroxyacyl-CoA dehydrogenase / enoyl-CoA hydratase / 3-hydroxybutyryl-CoA epimerase: Psta_1892.
* 2-Aminoethylphosphonate <=> Phosphonoacetaldehyde. 2-Aminoethylphosphonate + Pyruvate <=> Phosphonoacetaldehyde + L-Alanine (R04152, EC 2.6.1.37). Catalysed by 2-aminoethylphosphonate-pyruvate transaminase: Psta_3135.
* (2S,3S)-3-Hydroxy-2-methylbutanoyl-CoA <=> 2-Methylacetoacetyl-CoA. (2S,3S)-3-Hydroxy-2-methylbutanoyl-CoA + NAD+ <=> 2-Methylacetoacetyl-CoA + NADH + H+ (R04203, EC 1.1.1.35). Catalysed by 3-hydroxyacyl-CoA dehydrogenase / enoyl-CoA hydratase / 3-hydroxybutyryl-CoA epimerase: Psta_1892.
* (2S,3S)-3-Hydroxy-2-methylbutanoyl-CoA <=> 2-Methylbut-2-enoyl-CoA. (2S,3S)-3-Hydroxy-2-methylbutanoyl-CoA <=> 2-Methylbut-2-enoyl-CoA + H2O (R04204, EC 4.2.1.17). Catalysed by 3-hydroxyacyl-CoA dehydrogenase / enoyl-CoA hydratase / 3-hydroxybutyryl-CoA epimerase: Psta_1892.
* GM3 <=> Lactosylceramide. Lactosylceramide + N-Acetylneuraminate <=> GM3 + H2O (R03491, EC 3.2.1.18). Catalysed by sialidase-1: Psta_3335, Psta_4638.
* 5-Hydroxyindoleacetaldehyde <=> 5-Hydroxyindoleacetate. 5-Hydroxyindoleacetaldehyde + NAD+ + H2O <=> 5-Hydroxyindoleacetate + H+ + NADH (R04903, EC 1.2.1.3). Catalysed by aldehyde dehydrogenase (NAD+): Psta_2398.
* Se-Methyl-L-selenocysteine <=> Methaneselenol. Se-Methyl-L-selenocysteine + H2O <=> Pyruvate + Ammonia + Methaneselenol (R09366, EC 4.4.1.1). Catalysed by cystathionine gamma-lyase: Psta_3654.
* L-Selenocysteine <=> L-Selenocystathionine. O-Phosphorylhomoserine + L-Selenocysteine <=> L-Selenocystathionine + Orthophosphate (R04944, EC 2.5.1.48). Catalysed by cystathionine gamma-synthase: Psta_3655.
* Selenohomocysteine <=> L-Selenomethionine. Selenohomocysteine + 5-Methyltetrahydropteroyltri-L-glutamate <=> L-Selenomethionine + Tetrahydropteroyltri-L-glutamate (R09365, EC 2.1.1.13, 2.1.1.14). Catalysed by 5-methyltetrahydrofolate--homocysteine methyltransferase: Psta_1519; 5-methyltetrahydropteroyltriglutamate--homocysteine methyltransferase: Psta_3080.
* L-Selenomethionine <=> Methaneselenol. L-Selenomethionine + H2O <=> Methaneselenol + Ammonia + 2-Oxobutanoate (R04770, EC 4.4.1.1). Catalysed by cystathionine gamma-lyase: Psta_3654.
* L-Selenomethionine <=> Selenomethionyl-tRNA(Met). ATP + L-Selenomethionine + tRNA(Met) <=> AMP + Diphosphate + Selenomethionyl-tRNA(Met) (R04773, EC 6.1.1.10). Catalysed by methionyl-tRNA synthetase: Psta_0153.
* L-Selenocysteine <=> L-Selenocystathionine. O-Succinyl-L-homoserine + L-Selenocysteine <=> L-Selenocystathionine + Succinate (R04946, EC 2.5.1.48). Catalysed by cystathionine gamma-synthase: Psta_3655.
* 2',3'-Cyclic GMP <=> Guanosine 3'-phosphate. 2',3'-Cyclic GMP + H2O <=> Guanosine 3'-phosphate (R05135, EC 3.1.4.16). Catalysed by 2',3'-cyclic-nucleotide 2'-phosphodiesterase: Psta_3982.
* Guanosine 3'-phosphate <=> Guanosine. Guanosine 3'-phosphate + H2O <=> Guanosine + Orthophosphate (R02148, EC 3.1.3.6). Catalysed by 5'/3'-nucleotidase: Psta_2815, Psta_3952.
* trans-3-Chloroacrylic acid <=> trans-3-Chloroallyl aldehyde. trans-3-Chloroallyl aldehyde + H2O <=> trans-3-Chloroacrylic acid + 2 H+ (R05237, EC 1.2.1.3). Catalysed by aldehyde dehydrogenase (NAD+): Psta_2398.
* cis-3-Chloroacrylic acid <=> cis-3-Chloroallyl aldehyde. cis-3-Chloroallyl aldehyde + H2O <=> cis-3-Chloroacrylic acid + 2 H+ (R05238, EC 1.2.1.3). Catalysed by aldehyde dehydrogenase (NAD+): Psta_2398.
* Chloroacetic acid <=> Chloroacetaldehyde. Chloroacetaldehyde + NAD+ + H2O <=> Chloroacetic acid + NADH + H+ (R05286, EC 1.2.1.3). Catalysed by aldehyde dehydrogenase (NAD+): Psta_2398.
* L-Allothreonine <=> Glycine. L-Allothreonine <=> Glycine + Acetaldehyde (R06171, EC 4.1.2.48). Catalysed by threonine aldolase: Psta_4381.
* (R,R)-Tartaric acid <=> 2-Hydroxy-3-oxosuccinate. (R,R)-Tartaric acid + NAD+ <=> 2-Hydroxy-3-oxosuccinate + NADH + H+ (R06180, EC 1.1.1.93). Catalysed by tartrate dehydrogenase/decarboxylase / D-malate dehydrogenase: Psta_3744.
* (R)-Lipoate <=> Lipoyl-AMP. ATP + (R)-Lipoate <=> Diphosphate + Lipoyl-AMP (R07770, EC 6.3.1.20). Catalysed by lipoate---protein ligase: Psta_3614.
* 1-Keto-D-chiro-inositol <=> 2,4,6/3,5-Pentahydroxycyclohexanone (R09952, EC 5.3.99.11). Catalysed by 2-keto-myo-inositol isomerase: Psta_2217.
* 2,3-Epoxymenaquinone <=> Menaquinol. 2,3-Epoxymenaquinone + Gla protein + H2O <=> Menaquinol + Gla protein precursor + CO2 + Oxygen (R09991, EC 4.1.1.90). Catalysed by vitamin K-dependent gamma-carboxylase: Psta_4704.
* (S)-2-Aminobutanoate <=> 2-Oxobutanoate. (S)-2-Aminobutanoate + 2-Oxoglutarate <=> 2-Oxobutanoate + L-Glutamate (R10991, EC 2.6.1.42). Catalysed by branched-chain amino acid aminotransferase: Psta_0643.
* (R)-Lipoate <=> Enzyme N6-(lipoyl)lysine. ATP + (R)-Lipoate + [Lipoyl-carrier protein]-L-lysine <=> Protein N6-(lipoyl)lysine + AMP + Diphosphate (R11143, EC 6.3.1.20). Catalysed by lipoate---protein ligase: Psta_3614.
* H. pylori KDO2-lipid IVA <=> Stearoyl-KDO2-lipid IVA. Octadecanoyl-[acyl-carrier protein] + H. pylori KDO2-lipid IVA <=> Stearoyl-KDO2-lipid IVA + Acyl-carrier protein (R12193, EC 2.3.1.-). Catalysed by Kdo2-lipid IVA lauroyltransferase/acyltransferase: Psta_3249.
* (R)-Lipoate <=> Lipoylprotein. ATP + (R)-Lipoate + Glycine cleavage system H <=> Lipoylprotein + AMP + Diphosphate (R12433, EC 6.3.1.20). Catalysed by lipoate---protein ligase: Psta_3614.
* Dihydrolipoate <=> Dihydrolipoyl-AMP. ATP + Dihydrolipoate <=> Dihydrolipoyl-AMP + Diphosphate (R12434). Catalysed by lipoate---protein ligase: Psta_3614.
* Acyl-[acyl-carrier protein] + Malonyl-[acyl-carrier protein] <=> 3-Oxoacyl-[acyl-carrier protein] + CO2 + Acyl-carrier protein (R02768, EC 2.3.1.179). Catalysed by 3-oxoacyl-[acyl-carrier-protein] synthase II: Psta_0246, Psta_1590, Psta_1637, Psta_2841, Psta_4243.

Other genes on the map
* Psta_3513: Cytochrome-c oxidase [K00404; EC 7.1.1.9]
* Psta_3512: cytochrome [K00405]
* Psta_3878: Stearoyl-CoA 9-desaturase [K00507; EC 1.14.19.1]
* Psta_4406: ATP synthase F0, [K02108]
* Psta_4408: ATP synthase F0, [K02109]
* Psta_4407: ATP synthase F0, [K02110]
* Psta_4410: ATP synthase F1, alpha subunit [K02111; EC 7.1.2.2, 7.2.2.1]
* Psta_4413: ATP synthase F1, beta subunit [K02112; EC 7.1.2.2, 7.2.2.1]
* Psta_4409: ATP synthase F1, delta subunit [K02113]
* Psta_4414: ATP synthase F1, epsilon subunit [K02114]
* Psta_4412: ATP synthase F1, gamma subunit [K02115]
* Psta_2929: Cytochrome-c oxidase [K02274; EC 7.1.1.9]
* Psta_2930: cytochrome c oxidase, subunit II [K02275; EC 7.1.1.9]
* Psta_2926: cytochrome c oxidase subunit III [K02276; EC 7.1.1.9]
* Psta_2925: caa(3)-type oxidase, subunit IV [K02277; EC 7.1.1.9]
* Psta_0938: RbsD or FucU transport [K02431; EC 5.1.3.29]
* Psta_0114: glucosamine-6-phosphate isomerase [K02564; EC 3.5.99.6]
* Psta_2168: Glucosamine-6-phosphate deaminase [K02564; EC 3.5.99.6]
* Psta_2762: glucosamine-6-phosphate isomerase [K02564; EC 3.5.99.6]
* Psta_0165: glycosyl transferase family 9 [K02841; EC 2.4.99.23]
* Psta_4760: glycosyl transferase family 9 [K02843; EC 2.4.99.24]
* Psta_1647: peptidase S11 D-alanyl-D-alanine carboxypeptidase 1 [K07258; EC 3.4.16.4]
* Psta_0916: D-alanyl-D-alaninecarboxypeptidase/D-alanyl-D-alanine-endopeptidase [K07259; EC 3.4.16.4, 3.4.21.-]
* Psta_3187: Alcohol dehydrogenase GroES domain protein [K22969; EC 1.1.1.47]
* Psta_3748: LOR/SDH bifunctional protein conserved domain protein [K28013; EC 4.3.1.12]

This pathway is Metabolic pathways - Pirellula staleyi.
KEGG pathway psl01100

Modules complete in this genome
* Lysine biosynthesis, DAP aminotransferase pathway, aspartate => lysine (M00527)
* Valine/isoleucine biosynthesis, pyruvate => valine / 2-oxobutanoate => isoleucine (M00019)
* Cysteine biosynthesis, serine => cysteine (M00021)
* Tryptophan biosynthesis, chorismate => tryptophan (M00023)
* Histidine biosynthesis, PRPP => histidine (M00026)
* Ornithine biosynthesis, glutamate => ornithine (M00028)
* De novo purine biosynthesis, PRPP + glutamine => IMP (M00048)
* Adenine ribonucleotide biosynthesis, IMP => ADP,ATP (M00049)
* Guanine ribonucleotide biosynthesis, IMP => GDP,GTP (M00050)
* Pyrimidine ribonucleotide biosynthesis, UMP => UDP/UTP,CDP/CTP (M00052)
* Deoxyribonucleotide biosynthesis, ADP/GDP/CDP/UDP => dATP/dGTP/dCTP/dUTP (M00053)
* beta-Oxidation, acyl-CoA synthesis (M00086)
* CMP-KDO biosynthesis, ribulose-5P => CMP-KDO (M00063)
* NADH:quinone oxidoreductase, prokaryotes (M00144)
* Citrate cycle, first carbon oxidation, oxaloacetate => 2-oxoglutarate (M00010)
* Citrate cycle, second carbon oxidation, 2-oxoglutarate => oxaloacetate (M00011)
* Glycolysis, core module involving three-carbon compounds (M00002)
* Gluconeogenesis, oxaloacetate => fructose-6P (M00003)
* Pentose phosphate pathway (Pentose phosphate cycle) (M00004)
* PRPP biosynthesis, ribose-5P => PRPP (M00005)
* Pentose phosphate pathway, oxidative phase, glucose-6P => ribulose-5P (M00006)
* Glycolysis (Embden-Meyerhof pathway), glucose => pyruvate (M00001)
* NAD biosynthesis, aspartate => quinolinate => NAD (M00115)
* Pentose phosphate pathway, non-oxidative phase, fructose-6P => ribose-5P (M00007)
* Citrate cycle (TCA cycle, Krebs cycle) (M00009)
* Proline biosynthesis, glutamate => proline (M00015)
* Heme biosynthesis, plants and bacteria, glutamate => heme (M00121)
* Biotin biosynthesis, pimeloyl-ACP/CoA => biotin (M00123)
* Assimilatory sulfate reduction, sulfate => H2S (M00176)
* Cytochrome c oxidase, prokaryotes (M00155)
* Glycine cleavage system (M00621)
* Isoleucine biosynthesis, threonine => 2-oxobutanoate => isoleucine (M00570)
* F-type ATPase, prokaryotes and chloroplasts (M00157)
* Phosphate acetyltransferase-acetate kinase pathway, acetyl-CoA => acetate (M00579)
* Leucine biosynthesis, 2-oxoisovalerate => 2-oxoisocaproate (M00432)
* Fatty acid biosynthesis, initiation (M00082)
* Fatty acid biosynthesis, elongation (M00083)
* CAM (Crassulacean acid metabolism), dark (M00168)
* Pyruvate oxidation, pyruvate => acetyl-CoA (M00307)
* Arginine biosynthesis, ornithine => arginine (M00844)
* Glycogen biosynthesis, glucose-1P => glycogen/starch (M00854)
* Lipoic acid biosynthesis, plants and bacteria, octanoyl-ACP => dihydrolipoyl-E2/H (M00881)
* Molybdenum cofactor biosynthesis, GTP => molybdenum cofactor (M00880)
* Proline degradation, proline => glutamate (M00970)
* Heme biosynthesis, bacteria, glutamyl-tRNA => coproporphyrin III => heme (M00926)
* PreQ1 biosynthesis, GTP => 7-Aminomethyl-7-deazaguanine (M00988)
* UDP-GlcA/GalA biosynthesis, UDP-Glc => UDP-GlcA => UDP-GalA (M00999)
* Ornithine-ammonia cycle (M00978)
* UDP-Galf biosynthesis, UDP-Glc => UDP-Galf (M01004)
* Methylcitrate cycle (M00982)
* GDP-Man biosynthesis, Fru-6P => GDP-Man (M01000)

Related pathways
* Glycolysis / Gluconeogenesis; Citrate cycle (TCA cycle); Pentose phosphate pathway; Pentose and glucuronate interconversions; Fructose and mannose metabolism; Galactose metabolism; Ascorbate and aldarate metabolism; Fatty acid biosynthesis; Fatty acid degradation; Ubiquinone and other terpenoid-quinone biosynthesis; Oxidative phosphorylation; Arginine biosynthesis; Purine metabolism; Pyrimidine metabolism; Alanine, aspartate and glutamate metabolism; Glycine, serine and threonine metabolism; Monobactam biosynthesis; Cysteine and methionine metabolism; Valine, leucine and isoleucine degradation; Valine, leucine and isoleucine biosynthesis; Lysine biosynthesis; Lysine degradation; Penicillin and cephalosporin biosynthesis; Arginine and proline metabolism; Carbapenem biosynthesis; Histidine metabolism; Tyrosine metabolism; Phenylalanine metabolism; Benzoate degradation; Tryptophan metabolism; Phenylalanine, tyrosine and tryptophan biosynthesis; Novobiocin biosynthesis; beta-Alanine metabolism; Taurine and hypotaurine metabolism; Phosphonate and phosphinate metabolism; Selenocompound metabolism; Cyanoamino acid metabolism; D-Amino acid metabolism; Glutathione metabolism; Starch and sucrose metabolism; Other glycan degradation; Amino sugar and nucleotide sugar metabolism; Streptomycin biosynthesis; Lipopolysaccharide biosynthesis; O-Antigen nucleotide sugar biosynthesis; O-Antigen repeat unit biosynthesis; Exopolysaccharide biosynthesis; Peptidoglycan biosynthesis; Teichoic acid biosynthesis; Glycerolipid metabolism; Inositol phosphate metabolism; Glycerophospholipid metabolism; alpha-Linolenic acid metabolism; Sphingolipid metabolism; Pyruvate metabolism; Chloroalkane and chloroalkene degradation; Aminobenzoate degradation; Glyoxylate and dicarboxylate metabolism; Propanoate metabolism; Styrene degradation; Butanoate metabolism; C5-Branched dibasic acid metabolism; One carbon pool by folate; Methane metabolism; Carbon fixation by Calvin cycle; Other carbon fixation pathways; Thiamine metabolism; Riboflavin metabolism; Vitamin B6 metabolism; Nicotinate and nicotinamide metabolism; Pantothenate and CoA biosynthesis; Biotin metabolism; Lipoic acid metabolism; Folate biosynthesis; Porphyrin metabolism; Terpenoid backbone biosynthesis; Carotenoid biosynthesis; Pinene, camphor and geraniol degradation; Sesquiterpenoid and triterpenoid biosynthesis; Nitrogen metabolism; Sulfur metabolism; Caprolactam degradation; Biosynthesis of various plant secondary metabolites; Biosynthesis of unsaturated fatty acids
